Pathway: Biosynthesis of cofactors - Photorhabdus luminescens (part 1 of 2)
KEGG pathway plui01240
Organism: Photorhabdus luminescens (Prokaryotes > Bacteria > Enterobacteria > Photorhabdus)
The steps and any description are KEGG's general ones. This genome's genes are matched to them by orthology.
Class: Pathway map

[Heme biosynthesis, plants and bacteria, glutamate => heme (module M00121, complete in this genome)]
1) L-Glutamate => L-Glutamyl-tRNA(Glu). tRNA(Glu) + L-Glutamate + ATP <=> L-Glutamyl-tRNA(Glu) + Diphosphate + AMP (R05578, EC 6.1.1.17). Catalysed by glutamyl-tRNA synthetase: CE143_07050.
2) L-Glutamyl-tRNA(Glu) => (S)-4-Amino-5-oxopentanoate. L-Glutamyl-tRNA(Glu) + NADPH + H+ <=> (S)-4-Amino-5-oxopentanoate + tRNA(Glu) + NADP+ (R04109, EC 1.2.1.70). Catalysed by glutamyl-tRNA reductase: CE143_10550.
3) (S)-4-Amino-5-oxopentanoate => 5-Aminolevulinate. 5-Aminolevulinate <=> (S)-4-Amino-5-oxopentanoate (R02272, EC 5.4.3.8). Catalysed by glutamate-1-semialdehyde 2,1-aminomutase: hemL (CE143_04790).
4) 5-Aminolevulinate => Porphobilinogen. 2 5-Aminolevulinate <=> Porphobilinogen + 2 H2O (R00036, EC 4.2.1.24). Catalysed by porphobilinogen synthase: CE143_22380, CE143_23020.
5) Porphobilinogen => Hydroxymethylbilane. 4 Porphobilinogen + H2O <=> Hydroxymethylbilane + 4 Ammonia (R00084, EC 2.5.1.61). Catalysed by hydroxymethylbilane synthase: CE143_23500.
6) Hydroxymethylbilane => Uroporphyrinogen III. Hydroxymethylbilane <=> Uroporphyrinogen III + H2O (R03165, EC 4.2.1.75). Catalysed by uroporphyrinogen-III synthase: CE143_23505.
7) Uroporphyrinogen III => Coproporphyrinogen III. Uroporphyrinogen III <=> Coproporphyrinogen III + 4 CO2 (R03197, EC 4.1.1.37). Catalysed by uroporphyrinogen decarboxylase: CE143_02325.
8) Coproporphyrinogen III => Protoporphyrinogen IX. Coproporphyrinogen III + Oxygen <=> Protoporphyrinogen IX + 2 CO2 + 2 H2O (R03220, EC 1.3.3.3). Catalysed by coproporphyrinogen III oxidase: CE143_06950. Alternatively: Coproporphyrinogen III + 2 S-Adenosyl-L-methionine <=> Protoporphyrinogen IX + 2 CO2 + 2 L-Methionine + 2 5'-Deoxyadenosine (R06895, EC 1.3.98.3). Catalysed by oxygen-independent coproporphyrinogen III oxidase: hemN (CE143_00980).
9) Protoporphyrinogen IX => Protoporphyrin. Protoporphyrinogen IX + 3 Quinone <=> Protoporphyrin + 3 Hydroquinone (R09489, EC 1.3.5.3). Catalysed by menaquinone-dependent protoporphyrinogen oxidase: CE143_22335.
10) Protoporphyrin => Heme. Protoporphyrin + Fe2+ <=> Heme + 2 H+ (R00310, EC 4.98.1.1). Catalysed by protoporphyrin/coproporphyrin ferrochelatase: CE143_19135.

[Cobalamin biosynthesis, cobyrinate a,c-diamide => cobalamin (module M00122, complete in this genome)]
1) Cob(II)yrinate a,c diamide => Adenosyl cobyrinate a,c diamide. 2 ATP + 2 Cob(II)yrinate a,c diamide + [Reduced NADPH---hemoprotein reductase] <=> 2 Triphosphate + 2 Adenosyl cobyrinate a,c diamide + [Oxidized NADPH---hemoprotein reductase] (R12184, EC 2.5.1.17). Catalysed by cob(I)alamin adenosyltransferase: cobO (CE143_12445), cobO (CE143_15170).
2) Adenosyl cobyrinate a,c diamide => Adenosyl cobyrinate hexaamide. Adenosyl cobyrinate a,c diamide + 4 L-Glutamine + 4 ATP + 4 H2O <=> Adenosyl cobyrinate hexaamide + 4 L-Glutamate + 4 Orthophosphate + 4 ADP (R05225, EC 6.3.5.10). Catalysed by adenosylcobyric acid synthase: CE143_15295.
3) Adenosyl cobyrinate hexaamide => Adenosyl cobinamide. ATP + Adenosyl cobyrinate hexaamide + (R)-1-Aminopropan-2-ol <=> ADP + Orthophosphate + Adenosyl cobinamide (R07302, EC 6.3.1.10). Catalysed by adenosylcobinamide-phosphate synthase: CE143_15350.
4) Adenosyl cobinamide => Adenosyl cobinamide phosphate. Adenosyl cobinamide + ATP <=> Adenosyl cobinamide phosphate + ADP (R05221, EC 2.7.1.156). Catalysed by adenosylcobinamide kinase / adenosylcobinamide-phosphate guanylyltransferase: CE143_15290. Alternatively: Adenosyl cobinamide + GTP <=> Adenosyl cobinamide phosphate + GDP (R06558, EC 2.7.1.156). Catalysed by adenosylcobinamide kinase / adenosylcobinamide-phosphate guanylyltransferase: CE143_15290.
Alternative to steps 3-4: Adenosyl cobyrinate hexaamide => Adenosyl cobinamide phosphate. Adenosyl cobyrinate hexaamide + D-1-Aminopropan-2-ol O-phosphate + ATP <=> Adenosyl cobinamide phosphate + ADP + Orthophosphate (R06529, EC 6.3.1.10). Catalysed by adenosylcobinamide-phosphate synthase: CE143_15350.
5) Adenosyl cobinamide phosphate => Adenosine-GDP-cobinamide. Adenosyl cobinamide phosphate + GTP <=> Adenosine-GDP-cobinamide + Diphosphate (R05222, EC 2.7.7.62). Catalysed by adenosylcobinamide kinase / adenosylcobinamide-phosphate guanylyltransferase: CE143_15290.
6) New starting compound: Dimethylbenzimidazole => N1-(5-Phospho-alpha-D-ribosyl)-5,6-dimethylbenzimidazole. Nicotinate D-ribonucleotide + Dimethylbenzimidazole <=> Nicotinate + N1-(5-Phospho-alpha-D-ribosyl)-5,6-dimethylbenzimidazole + H+ (R04148, EC 2.4.2.21). Catalysed by nicotinate-nucleotide--dimethylbenzimidazole phosphoribosyltransferase: cobT (CE143_15255).
7) N1-(5-Phospho-alpha-D-ribosyl)-5,6-dimethylbenzimidazole => alpha-Ribazole. N1-(5-Phospho-alpha-D-ribosyl)-5,6-dimethylbenzimidazole + H2O <=> alpha-Ribazole + Orthophosphate (R04594, EC 3.1.3.73). Catalysed by alpha-ribazole phosphatase: CE143_15260.
8) Adenosine-GDP-cobinamide + alpha-Ribazole => Cobamide coenzyme. Cobamide coenzyme + GMP <=> Adenosine-GDP-cobinamide + alpha-Ribazole (R05223, EC 2.7.8.26). Catalysed by adenosylcobinamide-GDP ribazoletransferase: CE143_15285.

[Pimeloyl-ACP biosynthesis, BioC-BioH pathway, malonyl-ACP => pimeloyl-ACP (module M00572, complete in this genome)]
1) Malonyl-[acyl-carrier protein] => Malonyl-[acp] methyl ester. S-Adenosyl-L-methionine + Malonyl-[acyl-carrier protein] <=> S-Adenosyl-L-homocysteine + Malonyl-[acp] methyl ester (R09543, EC 2.1.1.197). Catalysed by malonyl-CoA O-methyltransferase: bioC (CE143_07680).
2) Malonyl-[acp] methyl ester => 3-Ketoglutaryl-[acp] methyl ester. Malonyl-[acp] methyl ester + Malonyl-[acyl-carrier protein] <=> 3-Ketoglutaryl-[acp] methyl ester + CO2 + Acyl-carrier protein (R10115, EC 2.3.1.179, 2.3.1.41). Catalysed by 3-oxoacyl-[acyl-carrier-protein] synthase I: CE143_16400; 3-oxoacyl-[acyl-carrier-protein] synthase II: CE143_10600, CE143_11330, fabF (CE143_14460), CE143_21830, CE143_23675.
3) 3-Ketoglutaryl-[acp] methyl ester => 3-Hydroxyglutaryl-[acp] methyl ester. 3-Ketoglutaryl-[acp] methyl ester + NADPH + H+ <=> 3-Hydroxyglutaryl-[acp] methyl ester + NADP+ (R10116, EC 1.1.1.100). Catalysed by 3-oxoacyl-[acyl-carrier protein] reductase: CE143_07935, CE143_10580, fabG (CE143_14470), CE143_23685.
4) 3-Hydroxyglutaryl-[acp] methyl ester => Enoylglutaryl-[acp] methyl ester. 3-Hydroxyglutaryl-[acp] methyl ester <=> Enoylglutaryl-[acp] methyl ester + H2O (R10117, EC 4.2.1.59). Catalysed by 3-hydroxyacyl-[acyl-carrier-protein] dehydratase: fabZ (CE143_03835), CE143_10595.
5) Enoylglutaryl-[acp] methyl ester => Glutaryl-[acp] methyl ester. Enoylglutaryl-[acp] methyl ester + NADPH + H+ <=> Glutaryl-[acp] methyl ester + NADP+ (R10118, EC 1.3.1.10). Catalysed by enoyl-[acyl-carrier protein] reductase I: CE143_13160.
6) Glutaryl-[acp] methyl ester => 3-Ketopimeloyl-[acp] methyl ester. Glutaryl-[acp] methyl ester + Malonyl-[acyl-carrier protein] <=> 3-Ketopimeloyl-[acp] methyl ester + CO2 + Acyl-carrier protein (R10119, EC 2.3.1.179, 2.3.1.41). Catalysed by 3-oxoacyl-[acyl-carrier-protein] synthase I: CE143_16400; 3-oxoacyl-[acyl-carrier-protein] synthase II: CE143_10600, CE143_11330, fabF, CE143_21830, CE143_23675.
7) 3-Ketopimeloyl-[acp] methyl ester => 3-Hydroxypimeloyl-[acp] methyl ester. 3-Ketopimeloyl-[acp] methyl ester + NADPH + H+ <=> 3-Hydroxypimeloyl-[acp] methyl ester + NADP+ (R10120, EC 1.1.1.100). Catalysed by 3-oxoacyl-[acyl-carrier protein] reductase: CE143_07935, CE143_10580, fabG, CE143_23685.
8) 3-Hydroxypimeloyl-[acp] methyl ester => Enoylpimeloyl-[acp] methyl ester. 3-Hydroxypimeloyl-[acp] methyl ester <=> Enoylpimeloyl-[acp] methyl ester + H2O (R10121, EC 4.2.1.59). Catalysed by 3-hydroxyacyl-[acyl-carrier-protein] dehydratase: fabZ, CE143_10595.
9) Enoylpimeloyl-[acp] methyl ester => Pimeloyl-[acyl-carrier protein] methyl ester. Enoylpimeloyl-[acp] methyl ester + NADPH + H+ <=> Pimeloyl-[acyl-carrier protein] methyl ester + NADP+ (R10122, EC 1.3.1.10). Catalysed by enoyl-[acyl-carrier protein] reductase I: CE143_13160.
10) Pimeloyl-[acyl-carrier protein] methyl ester => Pimeloyl-[acyl-carrier protein]. Pimeloyl-[acyl-carrier protein] methyl ester + H2O <=> Pimeloyl-[acyl-carrier protein] + Methanol (R09725, EC 3.1.1.85). Catalysed by pimeloyl-[acyl-carrier protein] methyl ester esterase: bioH (CE143_00820).

[Riboflavin biosynthesis, plants and bacteria, GTP => riboflavin/FMN/FAD (module M00125, complete in this genome)]
1) GTP => 2,5-Diamino-6-(5-phospho-D-ribosylamino)pyrimidin-4(3H)-one. GTP + 4 H2O <=> Formate + 2,5-Diamino-6-(5-phospho-D-ribosylamino)pyrimidin-4(3H)-one + 2 Orthophosphate (R00425, EC 3.5.4.25). Catalysed by GTP cyclohydrolase II: ribA (CE143_12385).
2) 2,5-Diamino-6-(5-phospho-D-ribosylamino)pyrimidin-4(3H)-one => 5-Amino-6-(5'-phosphoribosylamino)uracil. 2,5-Diamino-6-(5-phospho-D-ribosylamino)pyrimidin-4(3H)-one + H2O <=> 5-Amino-6-(5'-phosphoribosylamino)uracil + Ammonia (R03459, EC 3.5.4.26). Catalysed by diaminohydroxyphosphoribosylaminopyrimidine deaminase / 5-amino-6-(5-phosphoribosylamino)uracil reductase: ribD (CE143_19440).
3) 5-Amino-6-(5'-phosphoribosylamino)uracil => 5-Amino-6-(5'-phospho-D-ribitylamino)uracil. 5-Amino-6-(5'-phospho-D-ribitylamino)uracil + NADP+ <=> 5-Amino-6-(5'-phosphoribosylamino)uracil + NADPH + H+ (R03458, EC 1.1.1.193). Catalysed by diaminohydroxyphosphoribosylaminopyrimidine deaminase / 5-amino-6-(5-phosphoribosylamino)uracil reductase: ribD.
4) 5-Amino-6-(5'-phospho-D-ribitylamino)uracil => 5-Amino-6-(1-D-ribitylamino)uracil. 5-Amino-6-(5'-phospho-D-ribitylamino)uracil + H2O <=> 5-Amino-6-(1-D-ribitylamino)uracil + Orthophosphate (R07280, EC 3.1.3.104). Catalysed by FMN hydrolase / 5-amino-6-(5-phospho-D-ribitylamino)uracil phosphatase: CE143_23465.
5) New starting compound: D-Ribulose 5-phosphate => L-3,4-Dihydroxybutan-2-one 4-phosphate. D-Ribulose 5-phosphate <=> L-3,4-Dihydroxybutan-2-one 4-phosphate + Formate (R07281, EC 4.1.99.12). Catalysed by 3,4-dihydroxy 2-butanone 4-phosphate synthase: ribB (CE143_19885).
6) 5-Amino-6-(1-D-ribitylamino)uracil + L-3,4-Dihydroxybutan-2-one 4-phosphate => 6,7-Dimethyl-8-(D-ribityl)lumazine. 5-Amino-6-(1-D-ribitylamino)uracil + L-3,4-Dihydroxybutan-2-one 4-phosphate <=> 6,7-Dimethyl-8-(D-ribityl)lumazine + 2 H2O + Orthophosphate (R04457, EC 2.5.1.78). Catalysed by 6,7-dimethyl-8-ribityllumazine synthase: CE143_19435.
7) 6,7-Dimethyl-8-(D-ribityl)lumazine => Riboflavin. 2 6,7-Dimethyl-8-(D-ribityl)lumazine <=> Riboflavin + 5-Amino-6-(1-D-ribitylamino)uracil (R00066, EC 2.5.1.9). Catalysed by riboflavin synthase: CE143_13250, CE143_19015.
8) Riboflavin => FMN. ATP + Riboflavin <=> ADP + FMN (R00549, EC 2.7.1.26). Catalysed by riboflavin kinase / FMN adenylyltransferase: ribF (CE143_03395).
9) FMN => FAD. ATP + FMN <=> Diphosphate + FAD (R00161, EC 2.7.7.2). Catalysed by riboflavin kinase / FMN adenylyltransferase: ribF.

[Menaquinone biosynthesis, chorismate (+ polyprenyl-PP) => menaquinol (module M00116, complete in this genome)]
1) Chorismate <=> Isochorismate (R01717, EC 5.4.4.2). Catalysed by menaquinone-specific isochorismate synthase: CE143_15750.
2) Isochorismate => 2-Succinyl-5-enolpyruvyl-6-hydroxy-3-cyclohexene-1-carboxylate. Isochorismate + 2-Oxoglutarate <=> 2-Succinyl-5-enolpyruvyl-6-hydroxy-3-cyclohexene-1-carboxylate + CO2 (R08165, EC 2.2.1.9). Catalysed by 2-succinyl-5-enolpyruvyl-6-hydroxy-3-cyclohexene-1-carboxylate synthase: CE143_15745.
3) 2-Succinyl-5-enolpyruvyl-6-hydroxy-3-cyclohexene-1-carboxylate => (1R,6R)-6-Hydroxy-2-succinylcyclohexa-2,4-diene-1-carboxylate. 2-Succinyl-5-enolpyruvyl-6-hydroxy-3-cyclohexene-1-carboxylate <=> (1R,6R)-6-Hydroxy-2-succinylcyclohexa-2,4-diene-1-carboxylate + Pyruvate (R08166, EC 4.2.99.20). Catalysed by 2-succinyl-6-hydroxy-2,4-cyclohexadiene-1-carboxylate synthase: CE143_15740.
4) (1R,6R)-6-Hydroxy-2-succinylcyclohexa-2,4-diene-1-carboxylate => 2-Succinylbenzoate. 2-Succinylbenzoate + H2O <=> (1R,6R)-6-Hydroxy-2-succinylcyclohexa-2,4-diene-1-carboxylate (R04031, EC 4.2.1.113). Catalysed by o-succinylbenzoate synthase: CE143_15730.
5) 2-Succinylbenzoate => 2-Succinylbenzoyl-CoA. ATP + 2-Succinylbenzoate + CoA <=> AMP + Diphosphate + 2-Succinylbenzoyl-CoA (R04030, EC 6.2.1.26). Catalysed by o-succinylbenzoate---CoA ligase: CE143_15725.
6) 2-Succinylbenzoyl-CoA => 1,4-Dihydroxy-2-naphthoyl-CoA. 2-Succinylbenzoyl-CoA <=> 1,4-Dihydroxy-2-naphthoyl-CoA + H2O (R07263, EC 4.1.3.36). Catalysed by naphthoate synthase: CE143_15735.
7) 1,4-Dihydroxy-2-naphthoyl-CoA => 1,4-Dihydroxy-2-naphthoate. 1,4-Dihydroxy-2-naphthoyl-CoA + H2O <=> 1,4-Dihydroxy-2-naphthoate + CoA (R07262, EC 3.1.2.28). Catalysed by 1,4-dihydroxy-2-naphthoyl-CoA hydrolase: CE143_13340.
8) 1,4-Dihydroxy-2-naphthoate + all-trans-Polyprenyl diphosphate => Demethylmenaquinol. all-trans-Polyprenyl diphosphate + 1,4-Dihydroxy-2-naphthoate <=> Demethylmenaquinol + Diphosphate + CO2 (R10757, EC 2.5.1.74). Catalysed by 1,4-dihydroxy-2-naphthoate polyprenyltransferase: CE143_24200.
9) Demethylmenaquinol => Menaquinol. Demethylmenaquinol + S-Adenosyl-L-methionine <=> Menaquinol + S-Adenosyl-L-homocysteine (R09736, EC 2.1.1.163). Catalysed by demethylmenaquinone methyltransferase / 2-methoxy-6-polyprenyl-1,4-benzoquinol methylase: CE143_22410.

[Ubiquinone biosynthesis, prokaryotes, chorismate (+ polyprenyl-PP) => ubiquinol (module M00117, complete in this genome)]
1) Chorismate <=> 4-Hydroxybenzoate. 4-Hydroxybenzoate + Pyruvate <=> Chorismate (R01302, EC 4.1.3.40). Catalysed by chorismate lyase: CE143_02480.
2) 4-Hydroxybenzoate + all-trans-Polyprenyl diphosphate => 4-Hydroxy-3-polyprenylbenzoate. all-trans-Polyprenyl diphosphate + 4-Hydroxybenzoate <=> 4-Hydroxy-3-polyprenylbenzoate + Diphosphate (R05000, EC 2.5.1.39). Catalysed by 4-hydroxybenzoate polyprenyltransferase: CE143_02485.
3) 4-Hydroxy-3-polyprenylbenzoate => 2-Polyprenylphenol. 2-Polyprenylphenol + CO2 <=> 4-Hydroxy-3-polyprenylbenzoate (R04985, EC 4.1.1.98). Catalysed by 4-hydroxy-3-polyprenylbenzoate decarboxylase: CE143_22370; flavin prenyltransferase: CE143_16310.
4) 2-Polyprenylphenol => 2-Polyprenyl-6-hydroxyphenol. 2-Polyprenylphenol + NADPH + H+ + Oxygen <=> 2-Polyprenyl-6-hydroxyphenol + NADP+ + H2O (R08768, EC 1.14.13.240). Catalysed by 2-polyprenylphenol 6-hydroxylase: CE143_18190.
5) 2-Polyprenyl-6-hydroxyphenol => 2-Polyprenyl-6-methoxyphenol. 2-Polyprenyl-6-hydroxyphenol + S-Adenosyl-L-methionine <=> 2-Polyprenyl-6-methoxyphenol + S-Adenosyl-L-homocysteine (R08769, EC 2.1.1.222). Catalysed by 2-polyprenyl-6-hydroxyphenyl methylase / 3-demethylubiquinone-9 3-methyltransferase: CE143_15630.
6) 2-Polyprenyl-6-methoxyphenol => 2-Methoxy-6-all-trans-polyprenyl-1,4-benzoquinol. 2-Polyprenyl-6-methoxyphenol + Oxygen <=> 2-Methoxy-6-all-trans-polyprenyl-1,4-benzoquinol + H2O (R12658, EC 1.14.13.-). Catalysed by 2-octaprenyl-6-methoxyphenol hydroxylase: CE143_18195.
7) 2-Methoxy-6-all-trans-polyprenyl-1,4-benzoquinol => 5-Methoxy-2-methyl-3-(all-trans-polyprenyl)benzene-1,4-diol. S-Adenosyl-L-methionine + 2-Methoxy-6-all-trans-polyprenyl-1,4-benzoquinol <=> S-Adenosyl-L-homocysteine + 5-Methoxy-2-methyl-3-(all-trans-polyprenyl)benzene-1,4-diol (R09737, EC 2.1.1.201). Catalysed by demethylmenaquinone methyltransferase / 2-methoxy-6-polyprenyl-1,4-benzoquinol methylase: CE143_22410.
8) 5-Methoxy-2-methyl-3-(all-trans-polyprenyl)benzene-1,4-diol => 3-Demethylubiquinol. 5-Methoxy-2-methyl-3-(all-trans-polyprenyl)benzene-1,4-diol + Reduced acceptor + Oxygen <=> 3-Demethylubiquinol + Acceptor + H2O (R12067, EC 1.14.99.60). Catalysed by 3-demethoxyubiquinol 3-hydroxylase: ubiF (CE143_06610).
9) 3-Demethylubiquinol => Ubiquinol. S-Adenosyl-L-methionine + 3-Demethylubiquinol <=> S-Adenosyl-L-homocysteine + Ubiquinol (R12657, EC 2.1.1.64). Catalysed by 2-polyprenyl-6-hydroxyphenyl methylase / 3-demethylubiquinone-9 3-methyltransferase: CE143_15630.

[Tetrahydrofolate biosynthesis, GTP => THF (module M00126, complete in this genome)]
1) GTP => Formamidopyrimidine nucleoside triphosphate. GTP + H2O <=> Formamidopyrimidine nucleoside triphosphate (R00428, EC 3.5.4.16). Catalysed by GTP cyclohydrolase IA: CE143_07945, CE143_14235.
2) Formamidopyrimidine nucleoside triphosphate => 2,5-Diaminopyrimidine nucleoside triphosphate. Formamidopyrimidine nucleoside triphosphate + H2O <=> 2,5-Diaminopyrimidine nucleoside triphosphate + Formate (R05046, EC 3.5.4.16). Catalysed by GTP cyclohydrolase IA: CE143_07945, CE143_14235.
3) 2,5-Diaminopyrimidine nucleoside triphosphate <=> 2,5-Diamino-6-(5'-triphosphoryl-3',4'-trihydroxy-2'-oxopentyl)-amino-4-oxopyrimidine (R05048, EC 3.5.4.16). Catalysed by GTP cyclohydrolase IA: CE143_07945, CE143_14235.
4) 2,5-Diamino-6-(5'-triphosphoryl-3',4'-trihydroxy-2'-oxopentyl)-amino-4-oxopyrimidine => 7,8-Dihydroneopterin 3'-triphosphate. 7,8-Dihydroneopterin 3'-triphosphate + H2O <=> 2,5-Diamino-6-(5'-triphosphoryl-3',4'-trihydroxy-2'-oxopentyl)-amino-4-oxopyrimidine (R04639, EC 3.5.4.16). Catalysed by GTP cyclohydrolase IA: CE143_07945, CE143_14235.
5) 7,8-Dihydroneopterin 3'-triphosphate => Dihydroneopterin phosphate. 7,8-Dihydroneopterin 3'-triphosphate + H2O <=> Dihydroneopterin phosphate + Diphosphate (R04638, EC 3.6.1.67). Catalysed by dihydroneopterin triphosphate diphosphatase: CE143_10860.
6) Dihydroneopterin phosphate => 7,8-Dihydroneopterin. Reaction R04621. No gene is listed for this step.
Alternative to steps 5-6: 7,8-Dihydroneopterin 3'-triphosphate => 7,8-Dihydroneopterin. 7,8-Dihydroneopterin 3'-triphosphate + 3 H2O <=> 7,8-Dihydroneopterin + 3 Orthophosphate (R04620, EC 3.1.3.1). Catalysed by alkaline phosphatase: CE143_02980.
7) 7,8-Dihydroneopterin => 6-(Hydroxymethyl)-7,8-dihydropterin. 7,8-Dihydroneopterin <=> Glycolaldehyde + 6-(Hydroxymethyl)-7,8-dihydropterin (R03504, EC 4.1.2.25). Catalysed by 7,8-dihydroneopterin aldolase/epimerase/oxygenase: folB (CE143_19940).
8) 6-(Hydroxymethyl)-7,8-dihydropterin => 6-Hydroxymethyl-7,8-dihydropterin diphosphate. ATP + 6-(Hydroxymethyl)-7,8-dihydropterin <=> AMP + 6-Hydroxymethyl-7,8-dihydropterin diphosphate (R03503, EC 2.7.6.3). Catalysed by 2-amino-4-hydroxy-6-hydroxymethyldihydropteridine diphosphokinase: CE143_04650, folK (CE143_14265).
9) From the product of step 7: 6-(Hydroxymethyl)-7,8-dihydropterin => Dihydropteroate. 6-(Hydroxymethyl)-7,8-dihydropterin + 4-Aminobenzoate <=> Dihydropteroate + H2O (R03066, EC 2.5.1.15). Catalysed by dihydropteroate synthase: CE143_22875.
10) From the product of step 8: 6-Hydroxymethyl-7,8-dihydropterin diphosphate => Dihydropteroate. 6-Hydroxymethyl-7,8-dihydropterin diphosphate + 4-Aminobenzoate <=> Diphosphate + Dihydropteroate (R03067, EC 2.5.1.15). Catalysed by dihydropteroate synthase: CE143_22875.
11) Dihydropteroate => Dihydrofolate. ATP + Dihydropteroate + L-Glutamate <=> ADP + Orthophosphate + Dihydrofolate (R02237, EC 6.3.2.12, 6.3.2.17). Catalysed by dihydrofolate synthase / folylpolyglutamate synthase: CE143_16330.
12) Dihydrofolate <=> Tetrahydrofolate. Tetrahydrofolate + NAD+ <=> Dihydrofolate + NADH + H+ (R00936, EC 1.5.1.3). Catalysed by dihydrofolate reductase: folA (CE143_03440). Alternatively: Tetrahydrofolate + NADP+ <=> Dihydrofolate + NADPH + H+ (R00939, EC 1.5.1.3). Catalysed by dihydrofolate reductase: folA.

[Thiamine biosynthesis, prokaryotes, AIR (+ DXP/tyrosine) => TMP/TPP (module M00127, complete in this genome)]
1) Sulfur-carrier protein => Adenylyl-[sulfur-carrier protein]. Sulfur-carrier protein + ATP <=> Adenylyl-[sulfur-carrier protein] + Diphosphate (R07459, EC 2.7.7.73). Catalysed by sulfur carrier protein ThiS adenylyltransferase: CE143_02285.
2) Adenylyl-[sulfur-carrier protein] => Thiocarboxy-[sulfur-carrier protein]. [Enzyme]-S-sulfanylcysteine + Adenylyl-[sulfur-carrier protein] + Reduced acceptor <=> AMP + Thiocarboxy-[sulfur-carrier protein] + [Enzyme]-cysteine + Acceptor (R07461, EC 2.8.1.4). Catalysed by tRNA uracil 4-sulfurtransferase: CE143_19385.
3) New starting compound: L-Tyrosine => Iminoglycine. L-Tyrosine + S-Adenosyl-L-methionine + Reduced acceptor <=> Iminoglycine + 4-Cresol + 5'-Deoxyadenosine + L-Methionine + Acceptor (R10246, EC 4.1.99.19). Catalysed by 2-iminoacetate synthase: CE143_02270.
4) 1-Deoxy-D-xylulose 5-phosphate + Iminoglycine + Thiocarboxy-[sulfur-carrier protein] => 2-[(2R,5Z)-2-Carboxy-4-methylthiazol-5(2H)-ylidene]ethyl phosphate. 1-Deoxy-D-xylulose 5-phosphate + Iminoglycine + Thiocarboxy-[sulfur-carrier protein] <=> 2-[(2R,5Z)-2-Carboxy-4-methylthiazol-5(2H)-ylidene]ethyl phosphate + Sulfur-carrier protein + 2 H2O (R10247, EC 2.8.1.10). Catalysed by thiazole synthase: CE143_02275.
5) 2-[(2R,5Z)-2-Carboxy-4-methylthiazol-5(2H)-ylidene]ethyl phosphate => 2-(2-Carboxy-4-methylthiazol-5-yl)ethyl phosphate. Reaction R09977. No gene is listed for this step.
6) New starting compound: Aminoimidazole ribotide => 4-Amino-2-methyl-5-(phosphooxymethyl)pyrimidine. Aminoimidazole ribotide + S-Adenosyl-L-methionine <=> 4-Amino-2-methyl-5-(phosphooxymethyl)pyrimidine + 5'-Deoxyadenosine + L-Methionine + Formate + CO (R03472, EC 4.1.99.17). Catalysed by phosphomethylpyrimidine synthase: CE143_02295.
7) 4-Amino-2-methyl-5-(phosphooxymethyl)pyrimidine => 4-Amino-5-hydroxymethyl-2-methylpyrimidine diphosphate. ATP + 4-Amino-2-methyl-5-(phosphooxymethyl)pyrimidine <=> ADP + 4-Amino-5-hydroxymethyl-2-methylpyrimidine diphosphate (R04509, EC 2.7.4.7). Catalysed by hydroxymethylpyrimidine/phosphomethylpyrimidine kinase: thiD (CE143_14180).
8) 4-Amino-5-hydroxymethyl-2-methylpyrimidine diphosphate + 2-(2-Carboxy-4-methylthiazol-5-yl)ethyl phosphate => Thiamin monophosphate. 4-Amino-5-hydroxymethyl-2-methylpyrimidine diphosphate + 2-(2-Carboxy-4-methylthiazol-5-yl)ethyl phosphate <=> Thiamin monophosphate + Diphosphate + CO2 (R10712, EC 2.5.1.3). Catalysed by thiamine-phosphate pyrophosphorylase: CE143_02290.
9) Thiamin monophosphate => Thiamin diphosphate. ATP + Thiamin monophosphate <=> ADP + Thiamin diphosphate (R00617, EC 2.7.4.16). Catalysed by thiamine-monophosphate kinase: CE143_19425.

[Siroheme biosynthesis, glutamyl-tRNA => siroheme (module M00846, complete in this genome)]
1) L-Glutamyl-tRNA(Glu) => (S)-4-Amino-5-oxopentanoate. Reaction R04109 (CE143_10550), as in step 2 of module M00121.
2) (S)-4-Amino-5-oxopentanoate => 5-Aminolevulinate. Reaction R02272 (hemL), as in step 3 of module M00121.
3) 5-Aminolevulinate => Porphobilinogen. Reaction R00036 (CE143_22380, CE143_23020), as in step 4 of module M00121.
4) Porphobilinogen => Hydroxymethylbilane. Reaction R00084 (CE143_23500), as in step 5 of module M00121.
5) Hydroxymethylbilane => Uroporphyrinogen III. Reaction R03165 (CE143_23505), as in step 6 of module M00121.
6) Uroporphyrinogen III => Precorrin 2. 2 S-Adenosyl-L-methionine + Uroporphyrinogen III <=> 2 S-Adenosyl-L-homocysteine + Precorrin 2 (R03194, EC 2.1.1.107). Catalysed by uroporphyrin-III C-methyltransferase / precorrin-2 dehydrogenase / sirohydrochlorin ferrochelatase: cobA (CE143_03980); uroporphyrin-III C-methyltransferase: cobA (CE143_15190); uroporphyrin-III C-methyltransferase: CE143_23510.
7) Precorrin 2 => Sirohydrochlorin. Precorrin 2 + NAD+ <=> Sirohydrochlorin + NADH + H+ (R03947, EC 1.3.1.76). Catalysed by uroporphyrin-III C-methyltransferase / precorrin-2 dehydrogenase / sirohydrochlorin ferrochelatase: cobA.
8) Sirohydrochlorin => Siroheme. Siroheme + 2 H+ <=> Fe2+ + Sirohydrochlorin (R02864, EC 4.99.1.4). Catalysed by uroporphyrin-III C-methyltransferase / precorrin-2 dehydrogenase / sirohydrochlorin ferrochelatase: cobA.

[De novo pyrimidine biosynthesis, glutamine (+ PRPP) => UMP (module M00051, complete in this genome)]
1) L-Glutamine => Carbamoyl phosphate. 2 ATP + L-Glutamine + HCO3- + H2O <=> 2 ADP + Orthophosphate + L-Glutamate + Carbamoyl phosphate (R00575, EC 6.3.5.5). Catalysed by carbamoyl-phosphate synthase large subunit: carB (CE143_03430); carbamoyl-phosphate synthase small subunit: CE143_03425.
2) Carbamoyl phosphate => N-Carbamoyl-L-aspartate. Carbamoyl phosphate + L-Aspartate <=> Orthophosphate + N-Carbamoyl-L-aspartate (R01397, EC 2.1.3.2). Catalysed by aspartate carbamoyltransferase catalytic subunit: pyrB (CE143_22685); aspartate carbamoyltransferase regulatory subunit: CE143_22695.
3) N-Carbamoyl-L-aspartate => (S)-Dihydroorotate. (S)-Dihydroorotate + H2O <=> N-Carbamoyl-L-aspartate (R01993, EC 3.5.2.3). Catalysed by dihydroorotase: CE143_09395.
4) (S)-Dihydroorotate => Orotate. (S)-Dihydroorotate + Fumarate <=> Orotate + Succinate (R01867, EC 1.3.98.1). Catalysed by dihydroorotate dehydrogenase (fumarate): CE143_19590. Alternatively: (S)-Dihydroorotate + Quinone <=> Orotate + Hydroquinone (R01868, EC 1.3.5.2). Catalysed by dihydroorotate dehydrogenase: CE143_08915.
5) Orotate + 5-Phospho-alpha-D-ribose 1-diphosphate => Orotidine 5'-phosphate. Orotidine 5'-phosphate + Diphosphate <=> Orotate + 5-Phospho-alpha-D-ribose 1-diphosphate (R01870, EC 2.4.2.10). Catalysed by orotate phosphoribosyltransferase: CE143_24930.
6) Orotidine 5'-phosphate => UMP. Orotidine 5'-phosphate <=> UMP + CO2 (R00965, EC 4.1.1.23). Catalysed by orotidine-5'-phosphate decarboxylase: pyrF (CE143_12365).
